Glycosphingolipid biosynthesis-lacto and neolacto series in Homo sapiens
Subsystem of batch_ecHMR2 (SysBioChalmers/EnzymeConstrained_humanModels), a genome-scale metabolic model of Homo sapiens. It holds 48 reactions and 23 genes.

reaction | equation | compartment | EC | gene rule | PMID
HMR_0860: Glucosaminylgalactosylglucosylceramide Beta-Galactosyltransferase | lc3Cer + UDP-galactose → lc4Cer + UDP | cytosol | - | B3GALT2 or B3GALT1 or B3GALT5 | -
HMR_0861 | CMP-N-acetylneuraminate + lc4Cer → 3-isoLM1 + CMP | cytosol | - | ST3GAL4 or ST3GAL3 | -
HMR_0862 | 3-isoLM1 + GDP-L-fucose → fuc-3-isoLM1 + GDP | cytosol | - | FUT5 or FUT6 or FUT3 | -
HMR_0863 | GDP-L-fucose + lc4Cer → fuc-Lc4Cer + GDP | cytosol | - | FUT5 or FUT6 or FUT3 | -
HMR_0864: Galactoside 2-Alpha-L-Fucosyltransferase | GDP-L-fucose + lc4Cer → GDP + IV2Fuc-Lc4Cer | cytosol | - | FUT1 or FUT2 | -
HMR_0867: HMR 0867 | IV2Fuc-Lc4Cer + UDP-N-acetyl-D-galactosamine → type I A glycolipid + UDP | cytosol | - | ABO or ENSG00000256062 | -
HMR_0870: 3-Galactosyl-N-Acetylglucosaminide 4-Alpha-L-Fucosyltransferase | GDP-L-fucose + type I A glycolipid → fucacgalfucgalacglcgalgluside heparan sulfate + GDP | cytosol | - | FUT5 or FUT6 or FUT3 | -
HMR_0868: Fucosylgalactoside 3-Alpha-Galactosyltransferase | IV2Fuc-Lc4Cer + UDP-galactose → type I B glycolipid + UDP | cytosol | - | ABO or ENSG00000256062 | -
HMR_0873_REV: (reversible) | GDP-L-fucose + type I B glycolipid → G00040 + GDP | cytosol | - | FUT5 or FUT6 or FUT3 | -
HMR_0873: 3-Galactosyl-N-Acetylglucosaminide 4-Alpha-L-Fucosyltransferase | G00040 + GDP → GDP-L-fucose + type I B glycolipid | cytosol | - | FUT5 or FUT6 or FUT3 | -
HMR_0866 | G00038 + GDP-L-fucose → GDP + type I B glycolipid | cytosol | - | FUT1 or FUT2 | -
HMR_0871 | GDP-L-fucose + IV2Fuc-Lc4Cer → GDP + IV2Fuc,III4Fuc-Lc4Cer | cytosol | - | FUT5 or FUT6 or FUT3 | -
HMR_0878: 4-Galactosyl-N-Acetylglucosaminide 3-Alpha-L-Fucosyltransferase | GDP-L-fucose + sialyl-3-paragloboside → GDP + IV3NeuAc,III3Fuc-nLc4Cer | cytosol | - | FUT9 or FUT7 or FUT4 | -
HMR_0880 | GDP-L-fucose + nLc5Cer(G00051) → GDP + type II B antigen | cytosol | - | FUT1 or FUT2 | -
HMR_0882 | GDP-L-fucose + IV2Fuc-nLc4Cer → GDP + III3,IV2Fuc-nLc4Cer | cytosol | - | FUT9 or FUT7 or FUT4 | -
HMR_0883 | GDP-L-fucose + paragloboside → GDP + IV2Fuc-nLc4Cer | cytosol | - | FUT1 or FUT2 | -
HMR_0881 | IV2Fuc-nLc4Cer + UDP-galactose → type II B antigen + UDP | cytosol | - | ABO or ENSG00000256062 | -
HMR_0884 | IV2Fuc-nLc4Cer + UDP-N-acetyl-D-galactosamine → type II A antigen + UDP | cytosol | - | ABO or ENSG00000256062 | -
HMR_0885 | type II A antigen + UDP-galactose → G00057 + UDP | cytosol | - | - | -
HMR_0886 | G00057 + GDP-L-fucose → GDP + type III H glycolipid | cytosol | - | FUT1 or FUT2 | -
HMR_0887 | type III H glycolipid + UDP-N-acetyl-D-galactosamine → type III A glycolipid + UDP | cytosol | - | ABO or ENSG00000256062 | -
HMR_0888 | GDP-L-fucose + paragloboside → GDP + III3Fuc-nLc4Cer | cytosol | - | FUT5 or FUT6 or FUT3 or FUT9 or FUT4 | -
HMR_0893 | GDP-L-fucose + nLc8Cer → G00084 + GDP | cytosol | - | FUT5 or FUT6 or FUT3 or FUT9 or FUT4 | -
HMR_0894 | G00084 + GDP-L-fucose → G00085 + GDP | cytosol | - | FUT5 or FUT6 or FUT3 or FUT9 or FUT4 | -
HMR_0895 | G00085 + GDP-L-fucose → G00086 + GDP | cytosol | - | FUT5 or FUT6 or FUT3 or FUT9 or FUT4 | -
HMR_0896 | GDP-L-fucose + nLc6Cer → GDP + V3Fuc-nLc6Cer | cytosol | - | FUT5 or FUT6 or FUT3 or FUT9 or FUT4 | -
HMR_0897 | GDP-L-fucose + V3Fuc-nLc6Cer → GDP + V3Fuc,III3Fuc-nLc6Cer | cytosol | - | FUT5 or FUT6 or FUT3 or FUT9 or FUT4 | -
HMR_0898 | GDP-L-fucose + nLc6Cer → GDP + VI2Fuc-nLc6 | cytosol | - | FUT1 or FUT2 | -
HMR_0899 | GDP-L-fucose + VI2Fuc-nLc6 → G00081 + GDP | cytosol | - | FUT5 or FUT6 or FUT3 or FUT9 or FUT4 | -
HMR_0900 | G00081 + GDP-L-fucose → G00082 + GDP | cytosol | - | FUT5 or FUT6 or FUT3 or FUT9 or FUT4 | -
HMR_0901 | UDP-galactose + VI2Fuc-nLc6 → G00083 + UDP | cytosol | - | ABO or ENSG00000256062 | -
HMR_0902 | UDP-N-acetyl-D-galactosamine + VI2Fuc-nLc6 → G00072 + UDP | cytosol | - | ABO or ENSG00000256062 | -
HMR_0903 | G00072 + UDP-galactose → G00073 + UDP | cytosol | - | - | -
HMR_0904 | G00073 + GDP-L-fucose → G00074 + GDP | cytosol | - | FUT1 or FUT2 | -
HMR_0905 | G00074 + UDP-N-acetyl-D-galactosamine → type IIIAb + UDP | cytosol | - | ABO or ENSG00000256062 | -
HMR_0908: Galactoside 2-Alpha-L-Fucosyltransferase | GDP-L-fucose + iso-nLc8Cer → GDP + monofucosyllactoisooctaosylceramide | cytosol | - | FUT1 or FUT2 | -
HMR_0909: Galactoside 2-Alpha-L-Fucosyltransferase | GDP-L-fucose + monofucosyllactoisooctaosylceramide → G00079 + GDP | cytosol | - | FUT1 or FUT2 | -
HMR_0911: 4-Galactosyl-N-Acetylglucosaminide 3-Alpha-L-Fucosyltransferase | GDP-L-fucose + nLc6Cer → GDP + III3Fuc-nLc6Cer | cytosol | - | FUT5 or FUT6 or FUT3 or FUT9 or FUT4 | -
HMR_0865 | lc4Cer + UDP-galactose → G00038 + UDP | cytosol | - | - | -
HMR_0875: HMR 0875 | lc3Cer + UDP-galactose → paragloboside + UDP | cytosol | - | B4GALT1 or B4GALT2 or B4GALT4 or B4GALT3 | -
HMR_0879 | paragloboside + UDP-galactose → nLc5Cer(G00051) + UDP | cytosol | - | - | -
HMR_0889: N-Acetyllactosaminide Beta-1, 3-N-Acetylglucosaminyltransferase | paragloboside + UDP-N-acetylglucosamine → nLc5Cer + UDP | cytosol | - | B3GNT2 or B4GAT1 or B3GNT4 or B3GNT3 | -
HMR_0890: HMR 0890 | nLc5Cer + UDP-galactose → nLc6Cer + UDP | cytosol | - | B4GALT1 or B4GALT2 or B4GALT4 or B4GALT3 | -
HMR_0891 | nLc6Cer + UDP-N-acetylglucosamine → nLc7Cer + UDP | cytosol | - | B3GNT2 or B4GAT1 or B3GNT4 or B3GNT3 | -
HMR_0892 | nLc7Cer + UDP-galactose → nLc8Cer + UDP | cytosol | - | - | -
HMR_0907: HMR 0907 | G00077 + UDP-galactose → iso-nLc8Cer + UDP | cytosol | - | - | -
HMR_0912: UDP-Alpha-D-Galactose:Sphingosine 1-Beta-Galactosyltransferase | sphingosine + UDP-galactose → psychosine + UDP | cytosol | - | - | -
HMR_0912_REV: (reversible) | psychosine + UDP → sphingosine + UDP-galactose | cytosol | - | - | -

Genes: B3GALT2, B3GALT1, B3GALT5, ST3GAL4, ST3GAL3, FUT5, FUT6, FUT3, FUT1, FUT2, ABO, ENSG00000256062, B4GALT1, B4GALT2, B4GALT4, B4GALT3, FUT9, FUT7, FUT4, B3GNT2, B4GAT1, B3GNT4, B3GNT3